One subsystem of Model Exported from COBRA Toolbox (emilpaulitz/PCM), a genome-scale metabolic model of Arabidopsis thaliana: 29 reactions and 8 genes.

1. monogalactosyldiacylglycerol synthase, EC 2.4.1.46
   UDP-alpha-D-galactose [chloroplast] + [GL0201] DG(16:0/18:2(9Z,12Z)), eukaryotic [chloroplastMembrane] + 4.13855 prot_Q9SI93 [chloroplast] => Uridine diphosphate [chloroplast] + H+, proton [chloroplast] + [GL0501] MGDG(16:0/18:2(9Z,12Z)), eukaryotic [chloroplastMembrane]
   Genes: MGDC [At2g11810]

2. omega-6 fatty acid desaturase, chloroplastic, EC 1.14.19.23
   O2, oxygen [chloroplast] + 2 H+, proton [chloroplast] + 2 Reduced ferredoxin [chloroplast] + [GL0501] MGDG(18:1(9Z)/18:2(9Z,12Z)) [chloroplastMembrane] + 108.899 prot_P46312 [chloroplast] => 2 H2O, water [chloroplast] + 2 Oxidized ferredoxin [chloroplast] + [GL0501] MGDG(18:2(9Z,12Z)/18:2(9Z,12Z)) [chloroplastMembrane]
   Genes: FAD6 [At4g30950]

3. digalactosyldiacylglycerol synthase, EC 2.4.1.241
   UDP-alpha-D-galactose [chloroplast] + [GL0501] MGDG(18:2(9Z,12Z)/18:2(9Z,12Z)) [chloroplastMembrane] + 8.13291 prot_Q9S7D1 [chloroplast] => Uridine diphosphate [chloroplast] + H+, proton [chloroplast] + [GL0501] DGDG(18:2(9Z,12Z)/18:2(9Z,12Z)) [chloroplastMembrane]
   Genes: DGD1 [At3g11670]

4. omega-6 fatty acid desaturase, chloroplastic, EC 1.14.19.23
   O2, oxygen [chloroplast] + 2 H+, proton [chloroplast] + 2 Reduced ferredoxin [chloroplast] + [GL0501] DGDG(18:1(9Z)_18:2(9Z,12Z)) [chloroplastMembrane] + 108.899 prot_P46312 [chloroplast] => 2 H2O, water [chloroplast] + 2 Oxidized ferredoxin [chloroplast] + [GL0501] DGDG(18:2(9Z,12Z)/18:2(9Z,12Z)) [chloroplastMembrane]
   Genes: FAD6 [At4g30950]

5. sn-2 acyl-lipid omega-3 desaturase, chloroplastic, EC 1.14.19.35
   O2, oxygen [chloroplast] + 2 H+, proton [chloroplast] + 2 Reduced ferredoxin [chloroplast] + [GL0501] DGDG(18:2(9Z,12Z)/18:2(9Z,12Z)) [chloroplastMembrane] + 83.6176 prot_P46310 [chloroplast] => 2 H2O, water [chloroplast] + 2 Oxidized ferredoxin [chloroplast] + [GL0501] DGDG(18:2(9Z,12Z)_18:3(9Z,12Z,15Z)) [chloroplastMembrane]
   Genes: FAD7 [At3g11170]

6. sn-2 acyl-lipid omega-3 desaturase, chloroplastic, EC 1.14.19.35
   O2, oxygen [chloroplast] + 2 H+, proton [chloroplast] + 2 Reduced ferredoxin [chloroplast] + [GL0501] DGDG(18:2(9Z,12Z)_18:3(9Z,12Z,15Z)) [chloroplastMembrane] + 83.6176 prot_P46310 [chloroplast] => 2 H2O, water [chloroplast] + 2 Oxidized ferredoxin [chloroplast] + [GL0501] DGDG(18:3(9Z,12Z,15Z)/18:3(9Z,12Z,15Z)) [chloroplastMembrane]
   Genes: FAD7 [At3g11170]

7. sn-2 acyl-lipid omega-3 desaturase, chloroplastic, EC 1.14.19.35
   O2, oxygen [chloroplast] + 2 H+, proton [chloroplast] + 2 Reduced ferredoxin [chloroplast] + [GL0501] DGDG(18:2(9Z,12Z)_18:3(9Z,12Z,15Z)) [chloroplastMembrane] + 81.9216 prot_P48622 [chloroplast] => 2 H2O, water [chloroplast] + 2 Oxidized ferredoxin [chloroplast] + [GL0501] DGDG(18:3(9Z,12Z,15Z)/18:3(9Z,12Z,15Z)) [chloroplastMembrane]
   Genes: FAD8 [At5g05580]

8. sn-2 acyl-lipid omega-3 desaturase, chloroplastic, EC 1.14.19.35
   O2, oxygen [chloroplast] + 2 H+, proton [chloroplast] + 2 Reduced ferredoxin [chloroplast] + [GL0501] DGDG(18:2(9Z,12Z)/18:2(9Z,12Z)) [chloroplastMembrane] + 81.9216 prot_P48622 [chloroplast] => 2 H2O, water [chloroplast] + 2 Oxidized ferredoxin [chloroplast] + [GL0501] DGDG(18:2(9Z,12Z)_18:3(9Z,12Z,15Z)) [chloroplastMembrane]
   Genes: FAD8 [At5g05580]

9. sn-2 acyl-lipid omega-3 desaturase, chloroplastic, EC 1.14.19.35
   O2, oxygen [chloroplast] + 2 H+, proton [chloroplast] + 2 Reduced ferredoxin [chloroplast] + [GL0501] MGDG(16:0/18:2(9Z,12Z)), eukaryotic [chloroplastMembrane] + 83.6176 prot_P46310 [chloroplast] => 2 H2O, water [chloroplast] + 2 Oxidized ferredoxin [chloroplast] + [GL0501] MGDG(16:0/18:3(9Z,12Z,15Z)), eukaryotic [chloroplastMembrane]
   Genes: FAD7 [At3g11170]

10. sn-2 acyl-lipid omega-3 desaturase, chloroplastic, EC 1.14.19.35
   O2, oxygen [chloroplast] + 2 H+, proton [chloroplast] + 2 Reduced ferredoxin [chloroplast] + [GL0501] MGDG(16:0/18:2(9Z,12Z)), eukaryotic [chloroplastMembrane] + 81.9216 prot_P48622 [chloroplast] => 2 H2O, water [chloroplast] + 2 Oxidized ferredoxin [chloroplast] + [GL0501] MGDG(16:0/18:3(9Z,12Z,15Z)), eukaryotic [chloroplastMembrane]
   Genes: FAD8 [At5g05580]

11. sn-2 acyl-lipid omega-3 desaturase, chloroplastic, EC 1.14.19.35
   O2, oxygen [chloroplast] + 2 H+, proton [chloroplast] + 2 Reduced ferredoxin [chloroplast] + [GL0501] MGDG(18:2(9Z,12Z)/18:2(9Z,12Z)) [chloroplastMembrane] + 83.6176 prot_P46310 [chloroplast] => 2 H2O, water [chloroplast] + 2 Oxidized ferredoxin [chloroplast] + [GL0501] MGDG(18:2(9Z,12Z)_18:3(9Z,12Z,15Z)) [chloroplastMembrane]
   Genes: FAD7 [At3g11170]

12. sn-2 acyl-lipid omega-3 desaturase, chloroplastic, EC 1.14.19.35
   O2, oxygen [chloroplast] + 2 H+, proton [chloroplast] + 2 Reduced ferredoxin [chloroplast] + [GL0501] MGDG(18:2(9Z,12Z)_18:3(9Z,12Z,15Z)) [chloroplastMembrane] + 83.6176 prot_P46310 [chloroplast] => 2 H2O, water [chloroplast] + 2 Oxidized ferredoxin [chloroplast] + [GL0501] MGDG(18:3(9Z,12Z,15Z)/18:3(9Z,12Z,15Z)) [chloroplastMembrane]
   Genes: FAD7 [At3g11170]

13. sn-2 acyl-lipid omega-3 desaturase, chloroplastic, EC 1.14.19.35
   O2, oxygen [chloroplast] + 2 H+, proton [chloroplast] + 2 Reduced ferredoxin [chloroplast] + [GL0501] MGDG(18:2(9Z,12Z)_18:3(9Z,12Z,15Z)) [chloroplastMembrane] + 81.9216 prot_P48622 [chloroplast] => 2 H2O, water [chloroplast] + 2 Oxidized ferredoxin [chloroplast] + [GL0501] MGDG(18:3(9Z,12Z,15Z)/18:3(9Z,12Z,15Z)) [chloroplastMembrane]
   Genes: FAD8 [At5g05580]

14. sn-2 acyl-lipid omega-3 desaturase, chloroplastic, EC 1.14.19.35
   O2, oxygen [chloroplast] + 2 H+, proton [chloroplast] + 2 Reduced ferredoxin [chloroplast] + [GL0501] MGDG(18:2(9Z,12Z)/18:2(9Z,12Z)) [chloroplastMembrane] + 81.9216 prot_P48622 [chloroplast] => 2 H2O, water [chloroplast] + 2 Oxidized ferredoxin [chloroplast] + [GL0501] MGDG(18:2(9Z,12Z)_18:3(9Z,12Z,15Z)) [chloroplastMembrane]
   Genes: FAD8 [At5g05580]

15. sn-2 acyl-lipid omega-3 desaturase, chloroplastic, EC 1.14.19.35
   O2, oxygen [chloroplast] + 2 H+, proton [chloroplast] + 2 Reduced ferredoxin [chloroplast] + [GL0501] DGDG(16:0/18:2(9Z,12Z)), eukaryotic [chloroplastMembrane] + 83.6176 prot_P46310 [chloroplast] => 2 H2O, water [chloroplast] + 2 Oxidized ferredoxin [chloroplast] + [GL0501] DGDG(16:0/18:3(9Z,12Z,15Z)), eukaryotic [chloroplastMembrane]
   Genes: FAD7 [At3g11170]

16. sn-2 acyl-lipid omega-3 desaturase, chloroplastic, EC 1.14.19.35
   O2, oxygen [chloroplast] + 2 H+, proton [chloroplast] + 2 Reduced ferredoxin [chloroplast] + [GL0501] DGDG(16:0/18:2(9Z,12Z)), eukaryotic [chloroplastMembrane] + 81.9216 prot_P48622 [chloroplast] => 2 H2O, water [chloroplast] + 2 Oxidized ferredoxin [chloroplast] + [GL0501] DGDG(16:0/18:3(9Z,12Z,15Z)), eukaryotic [chloroplastMembrane]
   Genes: FAD8 [At5g05580]

17. digalactosyldiacylglycerol synthase, EC 2.4.1.241
   UDP-alpha-D-galactose [chloroplast] + [GL0501] MGDG(18:2(9Z,12Z)/18:2(9Z,12Z)) [chloroplastMembrane] + 20.2463 prot_Q8W1S1 [chloroplast] => Uridine diphosphate [chloroplast] + H+, proton [chloroplast] + [GL0501] DGDG(18:2(9Z,12Z)/18:2(9Z,12Z)) [chloroplastMembrane]
   Genes: DGD2 [At4g00550]

18. digalactosyldiacylglycerol synthase, EC 2.4.1.241
   UDP-alpha-D-galactose [chloroplast] + [GL0501] MGDG(16:0/18:2(9Z,12Z)), eukaryotic [chloroplastMembrane] + 8.13291 prot_Q9S7D1 [chloroplast] => Uridine diphosphate [chloroplast] + H+, proton [chloroplast] + [GL0501] DGDG(16:0/18:2(9Z,12Z)), eukaryotic [chloroplastMembrane]
   Genes: DGD1 [At3g11670]

19. digalactosyldiacylglycerol synthase, EC 2.4.1.241
   UDP-alpha-D-galactose [chloroplast] + [GL0501] MGDG(16:0/18:2(9Z,12Z)), eukaryotic [chloroplastMembrane] + 20.2463 prot_Q8W1S1 [chloroplast] => Uridine diphosphate [chloroplast] + H+, proton [chloroplast] + [GL0501] DGDG(16:0/18:2(9Z,12Z)), eukaryotic [chloroplastMembrane]
   Genes: DGD2 [At4g00550]

20. monogalactosyldiacylglycerol synthase, EC 2.4.1.46
   UDP-alpha-D-galactose [chloroplast] + [GL0201] DG(16:0/18:2(9Z,12Z)), eukaryotic [chloroplastMembrane] + 4.57185 prot_O81770 [chloroplast] => Uridine diphosphate [chloroplast] + H+, proton [chloroplast] + [GL0501] MGDG(16:0/18:2(9Z,12Z)), eukaryotic [chloroplastMembrane]
   Genes: MGD1 [At4g31780]

21. monogalactosyldiacylglycerol synthase, EC 2.4.1.46
   UDP-alpha-D-galactose [chloroplast] + [GL0201] DG(16:0/18:2(9Z,12Z)), eukaryotic [chloroplastMembrane] + 4.11801 prot_O82730 [chloroplast] => Uridine diphosphate [chloroplast] + H+, proton [chloroplast] + [GL0501] MGDG(16:0/18:2(9Z,12Z)), eukaryotic [chloroplastMembrane]
   Genes: MGD2 [At5g20410]

22. monogalactosyldiacylglycerol synthase, EC 2.4.1.46
   UDP-alpha-D-galactose [chloroplast] + [GL0201] DG(18:2(9Z,12Z)/18:2(9Z,12Z)) [chloroplastMembrane] + 4.13855 prot_Q9SI93 [chloroplast] => Uridine diphosphate [chloroplast] + H+, proton [chloroplast] + [GL0501] MGDG(18:2(9Z,12Z)/18:2(9Z,12Z)) [chloroplastMembrane]
   Genes: MGDC [At2g11810]

23. monogalactosyldiacylglycerol synthase, EC 2.4.1.46
   UDP-alpha-D-galactose [chloroplast] + [GL0201] DG(18:2(9Z,12Z)/18:2(9Z,12Z)) [chloroplastMembrane] + 4.57185 prot_O81770 [chloroplast] => Uridine diphosphate [chloroplast] + H+, proton [chloroplast] + [GL0501] MGDG(18:2(9Z,12Z)/18:2(9Z,12Z)) [chloroplastMembrane]
   Genes: MGD1 [At4g31780]

24. monogalactosyldiacylglycerol synthase, EC 2.4.1.46
   UDP-alpha-D-galactose [chloroplast] + [GL0201] DG(18:2(9Z,12Z)/18:2(9Z,12Z)) [chloroplastMembrane] + 4.11801 prot_O82730 [chloroplast] => Uridine diphosphate [chloroplast] + H+, proton [chloroplast] + [GL0501] MGDG(18:2(9Z,12Z)/18:2(9Z,12Z)) [chloroplastMembrane]
   Genes: MGD2 [At5g20410]

25. monogalactosyldiacylglycerol synthase, EC 2.4.1.46
   UDP-alpha-D-galactose [chloroplast] + [GL0201] DG(18:1(9Z)_18:2(9Z,12Z)) [chloroplastMembrane] + 4.13855 prot_Q9SI93 [chloroplast] => Uridine diphosphate [chloroplast] + H+, proton [chloroplast] + [GL0501] MGDG(18:1(9Z)/18:2(9Z,12Z)) [chloroplastMembrane]
   Genes: MGDC [At2g11810]

26. digalactosyldiacylglycerol synthase, EC 2.4.1.241
   UDP-alpha-D-galactose [chloroplast] + [GL0501] MGDG(18:1(9Z)/18:2(9Z,12Z)) [chloroplastMembrane] + 8.13291 prot_Q9S7D1 [chloroplast] => Uridine diphosphate [chloroplast] + H+, proton [chloroplast] + [GL0501] DGDG(18:1(9Z)_18:2(9Z,12Z)) [chloroplastMembrane]
   Genes: DGD1 [At3g11670]

27. digalactosyldiacylglycerol synthase, EC 2.4.1.241
   UDP-alpha-D-galactose [chloroplast] + [GL0501] MGDG(18:1(9Z)/18:2(9Z,12Z)) [chloroplastMembrane] + 20.2463 prot_Q8W1S1 [chloroplast] => Uridine diphosphate [chloroplast] + H+, proton [chloroplast] + [GL0501] DGDG(18:1(9Z)_18:2(9Z,12Z)) [chloroplastMembrane]
   Genes: DGD2 [At4g00550]

28. monogalactosyldiacylglycerol synthase, EC 2.4.1.46
   UDP-alpha-D-galactose [chloroplast] + [GL0201] DG(18:1(9Z)_18:2(9Z,12Z)) [chloroplastMembrane] + 4.57185 prot_O81770 [chloroplast] => Uridine diphosphate [chloroplast] + H+, proton [chloroplast] + [GL0501] MGDG(18:1(9Z)/18:2(9Z,12Z)) [chloroplastMembrane]
   Genes: MGD1 [At4g31780]

29. monogalactosyldiacylglycerol synthase, EC 2.4.1.46
   UDP-alpha-D-galactose [chloroplast] + [GL0201] DG(18:1(9Z)_18:2(9Z,12Z)) [chloroplastMembrane] + 4.11801 prot_O82730 [chloroplast] => Uridine diphosphate [chloroplast] + H+, proton [chloroplast] + [GL0501] MGDG(18:1(9Z)/18:2(9Z,12Z)) [chloroplastMembrane]
   Genes: MGD2 [At5g20410]

Genes: DGD1, DGD2, FAD6, FAD7, FAD8, MGDC, MGD1, MGD2

Subsystem: galactolipid synthesis, eukaryotic pathway